Organism: Saccharomyces cerevisiae S288C
Source: YMDB

Proteins:
Probable 1-acyl-sn-glycerol-3-phosphate acyltransferase (SLC1, YDL052C, P33333); Glycerol-3-phosphate O-acyltransferase 1 (GPT1, YBL011W, P32784); Glycerol-3-phosphate O-acyltransferase 2 (GPT2, YKR067W, P36148); Lysophospholipid acyltransferase (ALE1, YOR175C, Q08548); CDP-diacylglycerol--glycerol-3-phosphate 3-phosphatidyltransferase (PGS1, YCL004W, P25578); Phosphatidate cytidylyltransferase (CDS1, YBR029C, P38221); Cardiolipin synthase (CRD1, YDL142C, Q07560); Lipase 5 (TGL5, YOR081C, Q12043); Lipase 4 (TGL4, YKR089C, P36165); Phosphatidylglycerophosphatase GEP4, mitochondrial (GEP4, YHR100C, P38812); Taz1p (N1NWI7); Cld1p (N1P9W4); Mitochondrial distribution and morphology protein 35 (MDM35, YKL053C-A, O60200); Mitochondrial distribution and morphology protein 10 (MDM10, YAL010C, P18409); Maintenance of mitochondrial morphology protein 1 (MMM1, YLL006W, P41800); Mitochondrial distribution and morphology protein 34 (MDM34, YGL219C, P53083); Phosphatidate cytidylyltransferase, mitochondrial (TAM41, YGR046W, P53230); Protein UPS1, mitochondrial (UPS1, YLR193C, Q05776); Lysophosphatidic acid:oleoyl-CoA acyltransferase 1 (LOA1, YPR139C, Q06508); Mitochondrial distribution and morphology protein 12 (MDM12, YOL009C, Q92328)

Metabolites:
Coenzyme A; Glycerol 3-phosphate; Pyrophosphate; LPA(16:0/0:0); Cytidine triphosphate; Palmityl-CoA; Dihydroxyacetone phosphate; Cytidine monophosphate; NADPH; NADP; hexadec-2-enoyl-CoA; palmitoyl-CoA; hydron; water; phosphate; PA(16:0/16:1(9Z)); CL(15:1(9Z)/15:1(11Z)/15:1(9Z)/23:1(11Z)); 1-MLCL(0:0/16:0/16:0/16:0); 2-MLCL(16:0/16:0/16:0/0:0); CDP-DG(15:1(9Z)/15:1(11Z)); CDP-DG(15:1(9Z)/23:1(11Z)); PA(15:1(9Z)/15:1(11Z)); PGP(15:1(9Z)/15:1(11Z)); PG(15:1(9Z)/15:1(11Z)); Glycerone phosphate

Reactions of these enzymes among the pathway's metabolites:
1. PA(15:1(9Z)/15:1(11Z)) + Hydrogen Ion + Cytidine triphosphate => Pyrophosphate + CDP-DG(15:1(9Z)/15:1(11Z)); enzyme: Phosphatidate cytidylyltransferase (CDS1), Phosphatidate cytidylyltransferase, mitochondrial (TAM41)
2. CDP-DG(15:1(9Z)/15:1(11Z)) + Glycerol 3-phosphate => PGP(15:1(9Z)/15:1(11Z)) + Hydrogen Ion + Cytidine monophosphate; enzyme: CDP-diacylglycerol--glycerol-3-phosphate 3-phosphatidyltransferase (PGS1)
3. PGP(15:1(9Z)/15:1(11Z)) + Water => Phosphate + PG(15:1(9Z)/15:1(11Z)); enzyme: Phosphatidylglycerophosphatase GEP4, mitochondrial (GEP4)
4. PG(15:1(9Z)/15:1(11Z)) + CDP-DG(15:1(9Z)/23:1(11Z)) => Cytidine monophosphate + Hydrogen Ion + CL(15:1(9Z)/15:1(11Z)/15:1(9Z)/23:1(11Z)); enzyme: Cardiolipin synthase (CRD1)
5. CL(15:1(9Z)/15:1(11Z)/15:1(9Z)/23:1(11Z)) => 1-MLCL(0:0/16:0/16:0/16:0); enzyme: Cld1p (N1P9W4)
6. 2-MLCL(16:0/16:0/16:0/0:0) => CL(15:1(9Z)/15:1(11Z)/15:1(9Z)/23:1(11Z)); enzyme: Taz1p (N1NWI7)

Pathway: Cardiolipin Biosynthesis CL(15:1(9Z)/15:1(11Z)/15:1(9Z)/23:1(11Z)) (PW012114)